Pathway: Integrated stress response (ISR) signaling pathway - Aureimonas sp. AU20
KEGG pathway aua04156
Organism: Aureimonas sp. AU20 (Prokaryotes > Bacteria > Alphaproteobacteria > Aureimonas)
Projected from a reference pathway through KEGG orthologs, so not all of it need apply to this organism.
Class: Cellular Processes > Cell growth and death

Genes:
* M673_01695: hypothetical protein [K04079]
* M673_01540: tRNA-Met [K14230]
* M673_01545: tRNA-Met [K14230]
* M673_08795: tRNA-Met [K14230]
* M673_12525: tRNA-Met [K14230]
* M673_14845: tRNA-Met [K14230]
* dnaK (M673_00250): molecular chaperone DnaK [K04043]
* groEL (M673_06500): molecular chaperone GroEL [K04077; EC 5.6.1.7]
* M673_16720: hypothetical protein [K07232; EC 4.3.2.7]
